Styrene degradation - Sphingopyxis sp. PAMC25046
KEGG pathway sphx00643
Organism: Sphingopyxis sp. PAMC25046 (Prokaryotes > Bacteria > Alphaproteobacteria > Sphingopyxis)
Projected from a reference pathway through KEGG orthologs, so not all of it need apply to this organism.
Only part of this genome's gene assignments is listed here.
Class: Metabolism > Xenobiotics biodegradation and metabolism

Reactions:
  4-Maleylacetoacetate <=> 4-Fumarylacetoacetate (R03181, EC 5.2.1.2). Catalysed by maleylacetoacetate isomerase: maiA (E5675_12390).
  4-Fumarylacetoacetate => Fumarate + Acetoacetate. Acetoacetate + Fumarate <=> 4-Fumarylacetoacetate + H2O (R01364, EC 3.7.1.2). Catalysed by fumarylacetoacetate (FAA) hydrolase: E5675_11535.
  Acrylamide => Acrylic acid. Acrylic acid + Ammonia <=> Acrylamide + H2O (R05551, EC 3.5.1.4). Catalysed by amidase: E5675_00295.
  2-Phenylacetamide => Phenylacetic acid. 2-Phenylacetamide + H2O <=> Phenylacetic acid + Ammonia (R02540, EC 3.5.1.4). Catalysed by amidase: E5675_00295.
  Phenylacetonitrile => Phenylacetic acid. Phenylacetonitrile + 2 H2O <=> Phenylacetic acid + Ammonia (R07855, EC 3.5.5.1). Catalysed by nitrilase: E5675_13120.
